AGORA2 Streptococcus agalactiae GB00929: Reactions with no subsystem
Organism: Streptococcus agalactiae GB00929
13 reactions and 19 genes.

reaction | equation | compartment | EC | gene rule | PMID
ATPS4: ATP synthase (four protons for one ATP) | ADP [cytosol] + 4 H+ [extracellular space] + phosphate [cytosol] -> ATP [cytosol] + H2O [cytosol] + 3 H+ [cytosol] | several | 3.6.3.14 | SAG0362_RS112600 and (SAG0362_RS112580 or WP_000068054.1) and unknown gene and SAG0362_RS112595 and unknown genes and SAG0362_RS112585 and unknown gene and SAG0362_RS112590 | -
CYTBD: cytochrome oxidase bd (ubiquinol-8: 2 protons) | 2 H+ [cytosol] + 0.5 O2 [cytosol] + Ubiquinol-8 [cytosol] -> H2O [cytosol] + 2 H+ [extracellular space] + Ubiquinone-8 [cytosol] | several | 1.10.3.14 | 1154953.3.595.peg or 1154953.3.596_17.peg | -
FLVRx: flavin reductase (NAD) | H+ + NADH + Riboflavin -> NAD+ + Reduced riboflavin | cytosol | 1.5.1.36, 1.5.1.41 | SAG0362_RS113700 | -
FRDOr: ferredoxin oxidoreductase | Reduced ferredoxin + NADP+ <-> Oxidized ferredoxin + H+ + NADPH | cytosol | 1.18.1.2 | WP_001044158.1 | -
HYD1: hydrogenase (ubiquinone-8: 2 protons) | Hydrogen [cytosol] + 2 H+ [cytosol] + Ubiquinone-8 [cytosol] -> 2 H+ [extracellular space] + Ubiquinol-8 [cytosol] | several | 1.12.99.6 | unknown genes and (SAG0362_RS119885 or WP_000151499.1) and unknown genes | -
NADH5: NADH dehydrogenase (ubiquinone-8 ) | H+ + NADH + Ubiquinone-8 -> NAD+ + Ubiquinol-8 | cytosol | 1.6.5.3 | QOR44_RS02615 [WP_000367664.1] or SAG0362_RS113110 or QOR44_RS08480 [WP_000659003.1] or SAG0362_RS121610 or SAG0362_RS119880 | -
NADH6: NADH dehydrogenase (ubiquinone-8 & 3.5 protons) | 4.5 H+ [cytosol] + NADH [cytosol] + Ubiquinone-8 [cytosol] -> 3.5 H+ [extracellular space] + NAD+ [cytosol] + Ubiquinol-8 [cytosol] | several | 1.6.5.3 | nox [WP_000036813.1] or WP_000137253.1 | -
NADH8: NADH dehydrogenase (demethylmenaquinone-8 & 2.8 protons) | 2-Demethylmenaquinone 8 [cytosol] + 3.8 H+ [cytosol] + NADH [cytosol] -> 2-Demethylmenaquinol 8 [cytosol] + 2.8 H+ [extracellular space] + NAD+ [cytosol] | several | 1.6.5.3 | WP_000137253.1 or nox [WP_000036813.1] | -
NADH9: NADH dehydrogenase (demethylmenaquinone-8 & 0 protons) | 2-Demethylmenaquinone 8 + H+ + NADH -> 2-Demethylmenaquinol 8 + NAD+ | cytosol | 1.6.5.3 | SAG0362_RS119880 or SAG0362_RS121610 or QOR44_RS08480 [WP_000659003.1] or SAG0362_RS113110 or QOR44_RS02615 [WP_000367664.1] | -
CYTBD2: cytochrome oxidase bd (menaquinol-8: 2 protons) | 2 H+ [cytosol] + Menaquinol 8 [cytosol] + 0.5 O2 [cytosol] -> H2O [cytosol] + 2 H+ [extracellular space] + Menaquinone 8 [cytosol] | several | 1.10.3.12 | 1154953.3.595.peg or 1154953.3.596_17.peg | -
NADH10: NADH dehydrogenase (menaquinone-8 & 0 protons) | H+ + Menaquinone 8 + NADH -> Menaquinol 8 + NAD+ | cytosol | 1.6.5.3 | QOR44_RS02615 [WP_000367664.1] or QOR44_RS08480 [WP_000659003.1] or SAG0362_RS113110 or SAG0362_RS119880 or SAG0362_RS121610 | -
NADH7: NADH dehydrogenase (menaquinone-8 & 2 protons) | 3 H+ [cytosol] + Menaquinone 8 [cytosol] + NADH [cytosol] -> 2 H+ [extracellular space] + Menaquinol 8 [cytosol] + NAD+ [cytosol] | several | 1.6.5.3 | nox [WP_000036813.1] or WP_000137253.1 | -
bio1 | 0.0079397 10-Formyltetrahydrofolate + 0.0079397 2-Demethylmenaquinone 8 + 0.0079397 5-Methyltetrahydrofolate + 0.0079397 acyl carrier protein + 0.0018061 Peptidoglycan polymer (n subunits) + 0.0079397 Adenosylcobalamin + 0.0018061 Anteisoheptadecanoyllipoteichoic acid (n=24), linked, unsubstituted + 0.0018061 Anteisoheptadecanoyllipoteichoic acid (n=24), linked, N-acetyl-D-glucosamine + 0.0018061 Anteisoheptadecanoyllipoteichoic acid (n=24), linked, D-alanine substituted + 0.0018061 Anteisoheptadecanoyllipoteichoic acid (n=24), linked, glucose substituted + 0.26756 L-alanine + 0.0079397 S-Adenosyl-L-methionine + 0.1934 L-arginine + 0.14833 L-asparagine + 0.14833 L-aspartate + 41.2914 ATP + 0.0079397 calcium(2+) + 0.0079397 Chloride + 0.0085871 cardiolipin (tetraoctadecanoyl, n-C18:0) + 0.0085871 cardiolipin (14-methyl-hexadecanoyl, anteiso-C17) + 0.0085871 cardiolipin (15-methyl-hexadecanoyl, iso-C17) + 0.0079397 CoA + 0.0079397 Co2+ + 0.026124 CTP + 0.0079397 Cu2+ + 0.056954 L-cysteine + 0.017282 dATP + 0.0095952 dCTP + 0.0095952 dGTP + DNA replication + 0.017282 dTTP + 0.0079397 FAD + 0.0079397 Fe2+ + 0.0079397 Fe3+ + 0.261 L-glutamine + 0.261 L-glutamate + 0.40933 Glycine + 0.0018061 glycerol teichoic acid (n=45), linked, unsubstituted + 0.0018061 glycerol teichoic acid (n=45), linked, D-ala substituted + 0.0018061 glycerol teichoic acid (n=45), linked, glucose substituted + 0.0079397 Reduced glutathione + 0.042403 GTP + 41.257 H+ + 0.081948 L-histidine + 0.0018061 Isoheptadecanoyllipoteichoic acid (n=24), linked, unsubstituted + 0.0018061 Isoheptadecanoyllipoteichoic acid (n=24), linked, N-acetyl-D-glucosamine + 0.0018061 Isoheptadecanoyllipoteichoic acid (n=24), linked, D-alanine substituted + 0.0018061 Isoheptadecanoyllipoteichoic acid (n=24), linked, glucose substituted + 0.27043 L-isoleucine + 0.0079397 potassium + 0.34746 L-leucine + 0.3237 L-lysine + 0.1135 L-methionine + 0.0079397 magnesium + 0.0079397 Mn2+ + 0.0079397 Menaquinone 8 + 0.0079397 NAD+ + 0.0079397 NADP+ + 0.0085871 phosphatidylethanolamine (dioctadecanoyl, n-C18:0) + 0.0085871 Phosphatidylethanolamine (14-methyl-hexadecanoyl, anteiso-C17) + 0.0085871 Phosphatidylethanolamine (15-methyl-hexadecanoyl, iso-C17) + 0.0085871 Phosphatidylglycerol (dioctadecanoyl, n-C18:0) + 0.0085871 Phosphatidylglycerol (14-methyl-hexadecanoyl, anteiso-C17) + 0.0085871 Phosphatidylglycerol (15-methyl-hexadecanoyl, iso-C17) + 0.17619 L-phenylalanine + 0.0079397 Protoheme + 0.16103 L-proline + Protein biosynthesis + 0.0079397 Putrescine + 0.0079397 Pyridoxal 5-phosphate + 0.0079397 Ubiquinone-8 + 0.0079397 Riboflavin + RNA transcription + 0.21675 L-serine + 0.0079397 Siroheme + 0.0079397 sulfate + 0.0079397 Spermidine + 0.0018061 Stearoyllipoteichoic acid (n=24), linked, unsubstituted + 0.0018061 Stearoyllipoteichoic acid (n=24), linked, N-acetyl-D-glucosamine + 0.0018061 Stearoyllipoteichoic acid (n=24), linked, D-alanine substituted + 0.0018061 Stearoyllipoteichoic acid (n=24), linked, glucose substituted + 0.0018061 minor teichoic acid (acetylgalactosamine glucose phosphate, n=30) + 0.0079397 5,6,7,8-Tetrahydrofolate + 0.0079397 Thiamine diphosphate + 0.18684 L-threonine + 0.054496 L-tryptophan + 0.11104 L-tyrosine + 0.0018061 Undecaprenyl diphosphate + 0.028225 UTP + 0.30772 L-valine + 0.0079397 Zinc -> 0.0072242 Peptidoglycan polymer (n-1 subunits) + 41.257 ADP + 0.0079397 apoprotein + Produced biomass + 0.0079397 Cobinamide + 0.0079397 5,6-Dimethylbenzimidazole + 45.354 H2O + 41.2491 phosphate + 0.1849 Diphosphate | cytosol | - | - | -